Lactobacillus johnsonii strain UBA1153 (Tjmoutinho/Lactobacillus): D-Glutamine and D-glutamate metabolism
Organism: Lactobacillus johnsonii
3 reactions and 2 genes.
The model file names no subsystems; reactions are grouped by the subsystem or pathway that their identifiers have in BiGG, VMH, KEGG or MetaCyc, so a group may be only a fragment of its pathway.

- L-Glutamate <-> D-Glutamate in the cytosol. glutamate racemase (EC 5.1.1.3), encoded by 33959_._344_._peg_._259.
- ATP + D-Glutamate + UDP-N-acetylmuramoyl-L-alanine -> ADP + Phosphate + H+ + UDP-N-acetylmuramoyl-L-alanyl-D-glutamate in the cytosol. UDP-N-acetylmuramoyl-L-alanine:D-glutamate ligase(ADP-forming) (EC 6.3.2.9), encoded by 33959_._344_._peg_._1735.
- ATP + L-Alanine + UDP-MurNAc -> ADP + Phosphate + H+ + UDP-N-acetylmuramoyl-L-alanine in the cytosol. UDP-N-acetylmuramate:L-alanine ligase (ADP-forming) (EC 6.3.2.8), no gene assigned.